Lysine biosynthesis in Bacillus anthracis str. Ames
Subsystem of Path2Models BMID000000140675, a genome-scale metabolic model of Bacillus anthracis str. Ames. It holds 16 reactions and 19 genes.
The model assigns no subsystems; reactions are grouped by the KEGG pathway of their KEGG reaction, so a group may be only a fragment of its pathway. Arrows are two-way because the pipeline did not curate directions.

1. ATP:L-aspartate 4-phosphotransferase (MNXR861_i), EC 2.7.2.4
   ATP + L-aspartate(1-) <-> 4-phosphonato-L-aspartic acid(2-) + ADP  (intracellular)
   Genes: BA_1811 or BA_3936

2. L-Aspartate-4-semialdehyde:NADP+ oxidoreductase (phosphorylating) (MNXR832_i), EC 1.2.1.11
   H(+) + 4-phosphonato-L-aspartic acid(2-) + NADPH <-> L-aspartate 4-semialdehyde + NADP(+) + phosphate  (intracellular)
   Genes: BA_2436 or BA_3937

3. L-Homoserine:NAD+ oxidoreductase (MNXR3044_i), EC 1.1.1.3
   H(+) + NADH(2-) + L-aspartate 4-semialdehyde <-> L-homoserine zwitterion + NAD(+)  (intracellular)
   Genes: BA_1968 or BA_2608 or BA_5654

4. L-homoserine:NADP+ oxidoreductase (MNXR3045_i), EC 1.1.1.3
   H(+) + L-aspartate 4-semialdehyde + NADPH <-> L-homoserine zwitterion + NADP(+)  (intracellular)
   Genes: BA_1968 or BA_2608 or BA_5654

5. 2,3,4,5-Tetrahydrodipicolinate:NADP+ oxidoreductase (MNXR1556_i), EC 1.3.1.26
   H(+) + NADPH + (S)-2,3-dihydrodipicolinate <-> (S)-2,3,4,5-tetrahydrodipicolinate(2-) + NADP(+)  (intracellular)
   Genes: BA_1555

6. LysW-gamma-L-alpha-aminoadipate 6-semialdehyde:NADP+ 6-oxidoreductase (phosphorylating) (MNXR19007_i), EC 1.2.1.-
   H(+) + LysW-gamma-L-alpha-aminoadipyl 6-phosphate + NADPH <-> 2 H(+) + LysW-gamma-L-alpha-aminoadipate 6-semialdehyde + NADP(+) + phosphate  (intracellular)
   Genes: BA_0700

7. 2,3,4,5-Tetrahydrodipicolinate:NAD+ oxidoreductase (MNXR15595_i), EC 1.3.1.26
   H(+) + NADH(2-) + (S)-2,3-dihydrodipicolinate <-> (S)-2,3,4,5-tetrahydrodipicolinate(2-) + NAD(+)  (intracellular)
   Genes: BA_1555

8. Acetyl-CoA:L-2,3,4,5-tetrahydrodipicolinate N2-acetyltransferase (MNXR7835_i), EC 2.3.1.89
   H2O + acetyl-CoA(4-) + (S)-2,3,4,5-tetrahydrodipicolinate(2-) <-> CoA + (S)-2-acetamido-6-oxopimelate(2-)  (intracellular)
   Genes: BA_4194

9. R04467 (MNXR36038_i), EC 2.6.1.-
   (S)-2-acetamido-6-oxopimelate(2-) + L-glutamate <-> N-acetyl-LL-2,6-diaminopimelate(1-) + 2-oxoglutarate  (intracellular)
   Genes: BA_4225

10. N6-Acetyl-LL-2,6-diaminoheptanedioate amidohydrolase (MNXR6536_i), EC 3.5.1.47
   acetate + (2S,6S)-2,6-diaminopimelic acid dizwitterion <-> N-acetyl-LL-2,6-diaminopimelate(1-) + H2O  (intracellular)
   Genes: BA_4193

11. L-aspartate-4-semialdehyde hydro-lyase [adding pyruvate and cyclizing; (2S,4S)-4-hydroxy-2,3,4,5-tetrahydrodipicolinate-forming] (MNXR61396_i), EC 4.3.3.-, 4.3.3.7
   pyruvate + L-aspartate 4-semialdehyde <-> H(+) + H2O + (4S)-4-hydroxy-2,3,4,5-tetrahydro-(2S)-dipicolinate  (intracellular)
   Genes: BA_2832 or BA_3935

12. UDP-N-acetylmuramoyl-L-alanyl-D-glutamyl-meso-2,6-diaminoheptanedioate:D-alanyl-D-alanine ligase(ADP-forming) (MNXR5251_i), EC 6.3.2.10, 6.3.2.15
   H(+) + UDP-N-acetylmuramoyl-L-alanyl-D-glutamyl-6-carboxy-L-lysyl-D-alanyl-D-alanine + ADP + phosphate <-> UDP-N-acetylmuramoyl-L-alanyl-D-gamma-glutamyl-meso-2,6-diaminoheptanedioate(4-) + ATP + D-alanyl-D-alanine  (intracellular)
   Genes: BA_0246

13. UDP-N-acetylmuramoyl-L-alanyl-D-glutamate:(L)-meso-2,6-diaminoheptanedioate gamma-ligase (ADP-forming) (MNXR5186_i), EC 6.3.2.13
   H(+) + UDP-N-acetylmuramoyl-L-alanyl-D-gamma-glutamyl-meso-2,6-diaminoheptanedioate(4-) + ADP + phosphate <-> ATP + meso-2,6-diaminopimelic acid dizwitterion + UDP-N-acetylmuramoyl-L-alanyl-D-glutamate(4-)  (intracellular)
   Genes: BA_4053

14. LL-2,6-Diaminoheptanedioate 2-epimerase (MNXR1432_i), EC 5.1.1.7
   (2S,6S)-2,6-diaminopimelic acid dizwitterion <-> meso-2,6-diaminopimelic acid dizwitterion  (intracellular)
   Genes: BA_5170

15. meso-2,6-diaminoheptanedioate carboxy-lyase (L-lysine-forming) (MNXR1430_i), EC 4.1.1.20
   H(+) + meso-2,6-diaminopimelic acid dizwitterion <-> CO(2) + L-lysinium(1+)  (intracellular)
   Genes: BA_1438

16. 2-Hydroxybutane-1,2,4-tricarboxylate hydro-lyase (MNXR3441_i), EC 4.2.1.114, 4.2.1.36, 4.2.1.79
   H2O + but-1-ene-1,2,4-tricarboxylate <-> (2R)-homocitrate  (intracellular)
   Genes: BA_3677